A KEGG organism pathway
Organism: Aeromonas sp. CA23 (Prokaryotes > Bacteria > other Gammaproteobacteria > Aeromonas)
Derived from the reference map by orthology, which does not show that the pathway is active here.
Only part of this genome's gene assignments is listed here.

[Reactions]
L-Tryptophan => Indole. L-Tryptophan + H2O <=> Indole + Pyruvate + Ammonia (R00673, EC 4.1.99.1). Catalysed by tryptophanase: tnaA (CK910_15660).
2-Oxoadipate => Glutaryl-CoA. 2-Oxoadipate + CoA + NAD+ <=> Glutaryl-CoA + CO2 + NADH + H+ (R01933, EC 1.2.1.-). Catalysed by dihydrolipoyl dehydrogenase: lpdA (CK910_07405).
Crotonoyl-CoA => (S)-3-Hydroxybutanoyl-CoA. (S)-3-Hydroxybutanoyl-CoA <=> Crotonoyl-CoA + H2O (R03026, EC 4.2.1.17). Catalysed by 3-hydroxyacyl-CoA dehydrogenase / enoyl-CoA hydratase / 3-hydroxybutyryl-CoA epimerase: fadJ (CK910_17260); 3-hydroxyacyl-CoA dehydrogenase / enoyl-CoA hydratase / 3-hydroxybutyryl-CoA epimerase / enoyl-CoA isomerase: fadB (CK910_05240).
(S)-3-Hydroxybutanoyl-CoA => Acetoacetyl-CoA. (S)-3-Hydroxybutanoyl-CoA + NAD+ <=> Acetoacetyl-CoA + NADH + H+ (R01975, EC 1.1.1.35). Catalysed by 3-hydroxyacyl-CoA dehydrogenase / enoyl-CoA hydratase / 3-hydroxybutyryl-CoA epimerase: fadJ; 3-hydroxyacyl-CoA dehydrogenase / enoyl-CoA hydratase / 3-hydroxybutyryl-CoA epimerase / enoyl-CoA isomerase: fadB.

Name of this pathway: Tryptophan metabolism - Aeromonas sp. CA23
KEGG pathway aero00380
Class: Metabolism > Amino acid metabolism
